Pentose and glucuronate interconversions in Listeria monocytogenes
Subsystem of Listeria_monocytogenes_FSL_R2_561 (opencobra/cobratoolbox), a genome-scale metabolic model of Listeria monocytogenes. It holds 4 reactions and 8 genes.

1. L-arabinitol:NADP oxidoreductase (ABTOXy)
   NADP+ + L-arabinitol <-> H+ + NADPH + L-arabinose  (cytosol)
   Genes: 393126.8.peg.845

2. Lacaldehyde reductase (R-propane-1,2-diol forming), NADPH (LCARRy)
   H+ + NADPH + (R)-lactaldehyde <-> NADP+ + (R)-propane-1,2-diol  (cytosol)
   Genes: 393126.8.peg.1178

3. L-ribulose-5-phosphate 3-epimerase (RB5PE)
   L-Ribulose 5-phosphate <-> L-Xylulose 5-phosphate  (cytosol)
   Genes: 393126.8.peg.518 or 393126.8.peg.512 or 393126.4.peg.2869 or 393126.8.peg.2755 or 393126.8.peg.1904

4. Rhamnulokinase (RMK2)
   ATP + L-xylulose <-> H+ + ADP + L-Xylulose 1-phosphate  (cytosol)
   Genes: 393126.8.peg.2958

Genes: 393126.8.peg.845, 393126.8.peg.1178, 393126.8.peg.518, 393126.8.peg.512, 393126.4.peg.2869, 393126.8.peg.2755, 393126.8.peg.1904, 393126.8.peg.2958